iYali4_corr (SysBioChalmers/Yarrowia_Multifactor): Phenylalanine, tyrosine and tryptophan biosynthesis
Organism: Yarrowia lipolytica CLIB122
26 reactions and 17 genes.

reaction | equation | compartment | EC | gene rule | PMID
2-deoxy-D-arabino-heptulosonate 7-phosphate synthetase | H2O[mi] + D-erythrose 4-phosphate[mi] + phosphoenolpyruvate[mi] -> 7-phospho-2-dehydro-3-deoxy-D-arabino-heptonic acid[mi] + phosphate[mi] | several | - | YALI0B20020g or YALI0C06952g | - Closed in the default model.
tyrosine transaminase | L-glutamate[pe] + 3-(4-hydroxyphenyl)pyruvate[pe] -> 2-oxoglutarate[pe] + L-tyrosine[pe] | several | - | YALI0B02178g or YALI0F29337g | -
3-dehydroquinate dehydratase | 3-dehydroquinate[cy] -> H2O[cy] + 3-dehydroshikimate[cy] | several | - | YALI0F12639g | -
3-deoxy-D-arabino-heptulosonate 7-phosphate synthetase | H2O[cy] + D-erythrose 4-phosphate[cy] + phosphoenolpyruvate[cy] -> phosphate[cy] + 7-phospho-2-dehydro-3-deoxy-D-arabino-heptonic acid[cy] | several | - | YALI0B20020g or YALI0C06952g | -
3-dehydroquinate synthase | 7-phospho-2-dehydro-3-deoxy-D-arabino-heptonic acid[cy] -> phosphate[cy] + 3-dehydroquinate[cy] | several | - | YALI0F12639g | -
fumarylacetoacetase | H2O[cy] + 4-fumaryl-acetoacetate[cy] -> H+_p+1[cy] + fumarate[cy] + acetoacetate[cy] | several | - | - | -
indole-3-glycerol-phosphate synthase | H+_p+1[cy] + 1-(2-carboxyphenylamino)-1-deoxy-D-ribulose 5-phosphate[cy] -> H2O[cy] + carbon dioxide[cy] + 1-C-(indol-3-yl)glycerol 3-phosphate[cy] | several | - | YALI0D11110g | -
tryptophan synthase (indoleglycerol phosphate) | L-serine[cy] + 1-C-(indol-3-yl)glycerol 3-phosphate[cy] -> H2O[cy] + glyceraldehyde 3-phosphate[cy] + L-tryptophan[cy] | several | - | YALI0F24893g | -
tryptophan transaminase | L-tryptophan[cy] + keto-phenylpyruvate[cy] -> L-phenylalanine[cy] + indole-3-pyruvate[cy] | several | - | YALI0C05258g | -
phenylalanine transaminase | 2-oxoglutarate[cy] + L-phenylalanine[cy] <-> L-glutamate[cy] + keto-phenylpyruvate[cy] | several | - | YALI0E20977g | -
tyrosine transaminase | L-glutamate[cy] + 3-(4-hydroxyphenyl)pyruvate[cy] <-> 2-oxoglutarate[cy] + L-tyrosine[cy] | several | - | YALI0E20977g | -
tyrosine transaminase | L-alanine[cy] + 3-(4-hydroxyphenyl)pyruvate[cy] <-> pyruvate[cy] + L-tyrosine[cy] | several | - | YALI0C05258g | -
phenylalanine transaminase | pyruvate[cy] + L-phenylalanine[cy] <-> L-alanine[cy] + keto-phenylpyruvate[cy] | several | - | YALI0C05258g | -
prephenate dehydratase | H+_p+1[cy] + prephenate[cy] -> H2O[cy] + carbon dioxide[cy] + keto-phenylpyruvate[cy] | several | - | YALI0B17336g | -
shikimate dehydrogenase | H+_p+1[cy] + NADPH[cy] + 3-dehydroshikimate[cy] -> NADP(+)[cy] + shikimate[cy] | several | - | YALI0F12639g | -
prephenate dehydrogenase (NADP) | NADP(+)[cy] + prephenate[cy] -> NADPH[cy] + carbon dioxide[cy] + 3-(4-hydroxyphenyl)pyruvate[cy] | several | - | YALI0F17644g | -
4-hydroxyphenylpyruvate dioxygenase | oxygen[cy] + 3-(4-hydroxyphenyl)pyruvate[cy] -> carbon dioxide[cy] + homogentisate[cy] | several | - | YALI0B21846g | -
homogentisate 1,2-dioxygenase | oxygen[cy] + homogentisate[cy] -> H+_p+1[cy] + 4-maleyl-acetoacetate[cy] | several | - | YALI0B21846g | -
maleylacetoacetate isomerase | 4-maleyl-acetoacetate[cy] <-> 4-fumaryl-acetoacetate[cy] | several | - | - | -
shikimate kinase | ATP[cy] + shikimate[cy] -> H+_p+1[cy] + 3-phosphoshikimic acid[cy] + ADP[cy] | several | - | YALI0F12639g | -
3-phosphoshikimate 1-carboxyvinyltransferase | phosphoenolpyruvate[cy] + 3-phosphoshikimic acid[cy] -> phosphate[cy] + 5-O-(1-carboxyvinyl)-3-phosphoshikimic acid[cy] | several | - | YALI0F12639g | -
chorismate synthase | 5-O-(1-carboxyvinyl)-3-phosphoshikimic acid[cy] -> phosphate[cy] + chorismate[cy] | several | - | YALI0D17930g | -
anthranilate synthase | chorismate[cy] + L-glutamine[cy] -> pyruvate[cy] + H+_p+1[cy] + L-glutamate[cy] + anthranilate[cy] | several | - | YALI0E14751g and YALI0D11110g | -
anthranilate phosphoribosyltransferase | PRPP[cy] + anthranilate[cy] -> diphosphate[cy] + N-(5-phospho-beta-D-ribosyl)anthranilate[cy] | several | - | YALI0D27170g | -
phosphoribosylanthranilate isomerase | N-(5-phospho-beta-D-ribosyl)anthranilate[cy] -> 1-(2-carboxyphenylamino)-1-deoxy-D-ribulose 5-phosphate[cy] | several | - | YALI0B07667g | -
chorismate mutase | chorismate[cy] -> prephenate[cy] | several | - | YALI0E17479g | -

Genes: YALI0B20020g, YALI0C06952g, YALI0F12639g, YALI0D27170g, YALI0E14751g, YALI0D11110g, YALI0E17479g, YALI0D17930g, YALI0E20977g, YALI0B07667g, YALI0B17336g, YALI0F17644g, YALI0F24893g, YALI0B02178g, YALI0F29337g, YALI0C05258g, YALI0B21846g